Cardiolipin Biosynthesis CL(8:0/14:0/i-15:0/a-25:0) (SMP0230406)

Organism: Homo sapiens
Category: Metabolite Pathway / Metabolic

Summary
Cardiolipin (CL) is an important component of the inner mitochondrial membrane where it constitutes about 20% of the total lipid composition. It is essential for the optimal function of numerous enzymes that are involved in mitochondrial energy metabolism (Wikipedia). Cardiolipin biosynthesis occurs mainly in the mitochondria, but there also exists an alternative synthesis route for CDP-diacylglycerol that takes place in the endoplasmic reticulum. This second route may supplement this pathway. All membrane-localized enzymes are coloured dark green in the image. First, dihydroxyacetone phosphate (or glycerone phosphate) from glycolysis is used by the cytosolic enzyme glycerol-3-phosphate dehydrogenase [NAD(+)] to synthesize sn-glycerol 3-phosphate. Second, the mitochondrial outer membrane enzyme glycerol-3-phosphate acyltransferase esterifies an acyl-group to the sn-1 position of sn-glycerol 3-phosphate to form 1-acyl-sn-glycerol 3-phosphate (lysophosphatidic acid or LPA). Third, the enzyme 1-acyl-sn-glycerol-3-phosphate acyltransferase converts LPA into phosphatidic acid (PA or 1,2-diacyl-sn-glycerol 3-phosphate) by esterifying an acyl-group to the sn-2 position of the glycerol backbone. PA is then transferred to the inner mitochondrial membrane to continue cardiolipin synthesis. Fourth, magnesium-dependent phosphatidate cytidylyltransferase catalyzes the conversion of PA into CDP-diacylglycerol. Fifth, CDP-diacylglycerol--glycerol-3-phosphate 3-phosphatidyltransferase synthesizes phosphatidylglycerophosphate (PGP). Sixth, phosphatidylglycerophosphatase and protein-tyrosine phosphatase dephosphorylates PGP to form phosphatidylglycerol (PG). Last, cardiolipin synthase catalyzes the synthesis of cardiolipin by transferring a phosphatidyl group from a second CDP-diacylglycerol to PG. It requires a divalent metal cation cofactor.

Reactions among these elements
1. Dihydroxyacetone phosphate + NADH => Glycerol 3-phosphate + NAD; catalysed by Glycerol-3-phosphate dehydrogenase [NAD(+)], cytoplasmic (GPD1)
2. Octanoyl-CoA + Glycerol 3-phosphate => Coenzyme A + LysoPA(8:0/0:0); catalysed by Glycerol-3-phosphate acyltransferase (GPAM)
3. LysoPA(8:0/0:0) + Tetradecanoyl-CoA  => Coenzyme A + PA(8:0/14:0); catalysed by 1-Acyl-sn-glycerol-3-phosphate acyltransferase epsilon

Proteins
Glycerol-3-phosphate dehydrogenase [NAD(+)], cytoplasmic (GPD1, P21695); 1-Acyl-sn-glycerol-3-phosphate acyltransferase epsilon (AGPAT5, Q9NUQ2); Phosphatidate cytidylyltransferase 2 (CDS2, O95674); CDP-diacylglycerol--glycerol-3-phosphate 3-phosphatidyltransferase, mitochondrial (PGS1, Q32NB8); Phosphatidylglycerophosphatase and protein-tyrosine phosphatase 1 (PTPMT1, Q8WUK0); Cardiolipin synthase (CRLS1, Q9UJA2); Glycerol-3-phosphate acyltransferase

Genes in the diagram
GPAM

Metabolites
CDP-DG(i-15:0/a-25:0); Coenzyme A; Cytidine monophosphate; Cytidine triphosphate; Dihydroxyacetone phosphate; Glycerol 3-phosphate; Hydrogen Ion; LysoPA(8:0/0:0); NAD; NADH; Octanoyl-CoA; PA(8:0/14:0); PG(16:0/16:0); Phosphate; Pyrophosphate; Tetradecanoyl-CoA ; Water

References
PMID 16678169, PMID 21173190, PMID 22409430, PMID 16460752, PMID 24549054, PMID 7772607, PMID 14702039, PMID 17974005